One subsystem of CHCC4895 (Chrats-Melkonian/mi_cheese), a genome-scale metabolic model of an organism or community that the file does not name: 5 reactions and 1 gene.
The model file names no subsystems; reactions are grouped by the subsystem or pathway that their identifiers have in BiGG, VMH, KEGG or MetaCyc, so a group may be only a fragment of its pathway.

reaction | equation | compartment | EC | gene rule | PMID
Benzoylsuccinyl-CoA thiolase | Coenzyme A + 4 H+ + O-Succinylbenzoyl-CoA <-> Succinyl-CoA + Benzoyl-CoA | cytosol | - | - | -
Succinyl:4-hydroxybenzoate CoA transferase | 4-Hydroxybenzoate + Succinyl-CoA <-> Succinate + 4 hydroxybenoyl CoA | cytosol | - | - | -
4-hydroxybenzoylCoA reducatse | 6 H+ + 4 hydroxybenoyl CoA + Ferredoxin (reduced form 4:2) -> H2O + Benzoyl-CoA + Ferredoxin (oxidized form 4:2) | cytosol | - | - | -
Benzaldehyde dehydrogenase | H2O + Nicotinamide adenine dinucleotide + Benzaldehyde -> 2 H+ + Nicotinamide adenine dinucleotide - reduced + Benzoate | cytosol | 1.2.1.29 | CHCC4895_ID_2_31 | -
Benzoate CoA ligase | ATP + Coenzyme A + 4 H+ + Benzoate -> AMP + Diphosphate + Benzoyl-CoA | cytosol | 6.2.1.25 | - | -

Subsystem: Aromatic Compound degradation